# Biosynthesis of amino acids - Mycolicibacterium parafortuitum
KEGG pathway mpat01230
Organism: Mycolicibacterium parafortuitum (Prokaryotes > Bacteria > Actinomycetota > Mycolicibacterium)
The steps and any description are KEGG's general ones. This genome's genes are matched to them by orthology.
Only part of this genome's gene assignments is listed here.
Class: Pathway map

Valine/isoleucine biosynthesis, pyruvate => valine / 2-oxobutanoate => isoleucine (module M00019, complete in this genome)
(1) Pyruvate => (S)-2-Acetolactate. (S)-2-Acetolactate + CO2 <=> 2 Pyruvate (R00226, EC 2.2.1.6). Catalysed by acetolactate synthase I/III small subunit: ilvH (MPNTM1_04935).
(2) (S)-2-Acetolactate <=> 3-Hydroxy-3-methyl-2-oxobutanoic acid (R05071, EC 1.1.1.86). Catalysed by ketol-acid reductoisomerase: ilvC (MPNTM1_04934).
(3) 3-Hydroxy-3-methyl-2-oxobutanoic acid => (R)-2,3-Dihydroxy-3-methylbutanoate. (R)-2,3-Dihydroxy-3-methylbutanoate + NADP+ <=> 3-Hydroxy-3-methyl-2-oxobutanoic acid + NADPH + H+ (R04440, EC 1.1.1.86). Catalysed by ketol-acid reductoisomerase: ilvC.
  Alternative to steps 2-3: (S)-2-Acetolactate => (R)-2,3-Dihydroxy-3-methylbutanoate. (R)-2,3-Dihydroxy-3-methylbutanoate + NADP+ <=> (S)-2-Acetolactate + NADPH + H+ (R04439, EC 1.1.1.86). Catalysed by ketol-acid reductoisomerase: ilvC.
(4) (R)-2,3-Dihydroxy-3-methylbutanoate => 3-Methyl-2-oxobutanoic acid. (R)-2,3-Dihydroxy-3-methylbutanoate <=> 3-Methyl-2-oxobutanoic acid + H2O (R04441, EC 4.2.1.9). Catalysed by dihydroxy-acid dehydratase: ilvD_1 (MPNTM1_00375), ilvD_2 (MPNTM1_01011).
(5) 3-Methyl-2-oxobutanoic acid <=> L-Valine. L-Valine + 2-Oxoglutarate <=> 3-Methyl-2-oxobutanoic acid + L-Glutamate (R01214, EC 2.6.1.42). Catalysed by branched-chain amino acid aminotransferase: ilvE (MPNTM1_03432).
(6) New starting compound: 2-Oxobutanoate => (S)-2-Aceto-2-hydroxybutanoate. Pyruvate + 2-Oxobutanoate <=> (S)-2-Aceto-2-hydroxybutanoate + CO2 (R08648, EC 2.2.1.6). Catalysed by acetolactate synthase I/III small subunit: ilvH.
(7) (S)-2-Aceto-2-hydroxybutanoate <=> (R)-3-Hydroxy-3-methyl-2-oxopentanoate (R05069, EC 1.1.1.86). Catalysed by ketol-acid reductoisomerase: ilvC.
(8) (R)-3-Hydroxy-3-methyl-2-oxopentanoate => (R)-2,3-Dihydroxy-3-methylpentanoate. (R)-2,3-Dihydroxy-3-methylpentanoate + NADP+ <=> (R)-3-Hydroxy-3-methyl-2-oxopentanoate + NADPH + H+ (R05068, EC 1.1.1.86). Catalysed by ketol-acid reductoisomerase: ilvC.
(9) (R)-2,3-Dihydroxy-3-methylpentanoate => (S)-3-Methyl-2-oxopentanoic acid. (R)-2,3-Dihydroxy-3-methylpentanoate <=> (S)-3-Methyl-2-oxopentanoic acid + H2O (R05070, EC 4.2.1.9). Catalysed by dihydroxy-acid dehydratase: ilvD_1, ilvD_2.
(10) (S)-3-Methyl-2-oxopentanoic acid <=> L-Isoleucine. L-Isoleucine + 2-Oxoglutarate <=> (S)-3-Methyl-2-oxopentanoic acid + L-Glutamate (R02199, EC 2.6.1.42). Catalysed by branched-chain amino acid aminotransferase: ilvE.

Lysine biosynthesis, succinyl-DAP pathway, aspartate => lysine (module M00016, complete in this genome)
(1) L-Aspartate => 4-Phospho-L-aspartate. ATP + L-Aspartate <=> ADP + 4-Phospho-L-aspartate (R00480, EC 2.7.2.4). Catalysed by aspartate kinase: ask (MPNTM1_01749).
(2) 4-Phospho-L-aspartate => L-Aspartate 4-semialdehyde. L-Aspartate 4-semialdehyde + Orthophosphate + NADP+ <=> 4-Phospho-L-aspartate + NADPH + H+ (R02291, EC 1.2.1.11). Catalysed by aspartate-semialdehyde dehydrogenase: asd (MPNTM1_01750).
(3) L-Aspartate 4-semialdehyde => (2S,4S)-4-Hydroxy-2,3,4,5-tetrahydrodipicolinate. L-Aspartate 4-semialdehyde + Pyruvate <=> (2S,4S)-4-Hydroxy-2,3,4,5-tetrahydrodipicolinate + H2O (R10147, EC 4.3.3.7). Catalysed by 4-hydroxy-tetrahydrodipicolinate synthase: dapA_1 (MPNTM1_04684), dapA_2 (MPNTM1_05052).
(4) (2S,4S)-4-Hydroxy-2,3,4,5-tetrahydrodipicolinate => 2,3,4,5-Tetrahydrodipicolinate. 2,3,4,5-Tetrahydrodipicolinate + NAD+ + H2O <=> (2S,4S)-4-Hydroxy-2,3,4,5-tetrahydrodipicolinate + NADH + H+ (R04198, EC 1.17.1.8). Catalysed by 4-hydroxy-tetrahydrodipicolinate reductase: dapB_7 (MPNTM1_03359), dapB_10 (MPNTM1_04695). Alternatively: 2,3,4,5-Tetrahydrodipicolinate + NADP+ + H2O <=> (2S,4S)-4-Hydroxy-2,3,4,5-tetrahydrodipicolinate + NADPH + H+ (R04199, EC 1.17.1.8). Catalysed by 4-hydroxy-tetrahydrodipicolinate reductase: dapB_7, dapB_10.
(5) 2,3,4,5-Tetrahydrodipicolinate => N-Succinyl-2-L-amino-6-oxoheptanedioate. Succinyl-CoA + 2,3,4,5-Tetrahydrodipicolinate + H2O <=> CoA + N-Succinyl-2-L-amino-6-oxoheptanedioate (R04365, EC 2.3.1.117). Catalysed by 2,3,4,5-tetrahydropyridine-2,6-dicarboxylate N-succinyltransferase: dapD (MPNTM1_02735).
(6) N-Succinyl-2-L-amino-6-oxoheptanedioate => N-Succinyl-LL-2,6-diaminoheptanedioate. N-Succinyl-LL-2,6-diaminoheptanedioate + 2-Oxoglutarate <=> N-Succinyl-2-L-amino-6-oxoheptanedioate + L-Glutamate (R04475, EC 2.6.1.17). Catalysed by acetylornithine/N-succinyldiaminopimelate aminotransferase: argD (MPNTM1_03664).
(7) N-Succinyl-LL-2,6-diaminoheptanedioate => LL-2,6-Diaminoheptanedioate. N-Succinyl-LL-2,6-diaminoheptanedioate + H2O <=> Succinate + LL-2,6-Diaminoheptanedioate (R02734, EC 3.5.1.18). Catalysed by succinyl-diaminopimelate desuccinylase: dapE_1 (MPNTM1_02736).
(8) LL-2,6-Diaminoheptanedioate <=> meso-2,6-Diaminoheptanedioate (R02735, EC 5.1.1.7). Catalysed by diaminopimelate epimerase: dapF (MPNTM1_04634).
(9) meso-2,6-Diaminoheptanedioate => L-Lysine. meso-2,6-Diaminoheptanedioate <=> L-Lysine + CO2 (R00451, EC 4.1.1.20). Catalysed by diaminopimelate decarboxylase: lysA (MPNTM1_02863).

Shikimate pathway, phosphoenolpyruvate + erythrose-4P => chorismate (module M00022, complete in this genome)
(1) Phosphoenolpyruvate + D-Erythrose 4-phosphate => 2-Dehydro-3-deoxy-D-arabino-heptonate 7-phosphate. Reaction R01826.
(2) 2-Dehydro-3-deoxy-D-arabino-heptonate 7-phosphate => 3-Dehydroquinate. 2-Dehydro-3-deoxy-D-arabino-heptonate 7-phosphate <=> 3-Dehydroquinate + Orthophosphate (R03083, EC 4.2.3.4). Catalysed by 3-dehydroquinate synthase: aroB (MPNTM1_04368).
(3) 3-Dehydroquinate => 3-Dehydroshikimate. 3-Dehydroquinate <=> 3-Dehydroshikimate + H2O (R03084, EC 4.2.1.10). Catalysed by 3-dehydroquinate dehydratase II: aroQ (MPNTM1_05434).
(4) 3-Dehydroshikimate => Shikimate. Reaction R02413.
(5) Shikimate => Shikimate 3-phosphate. ATP + Shikimate <=> ADP + Shikimate 3-phosphate (R02412, EC 2.7.1.71). Catalysed by shikimate kinase: aroK_2 (MPNTM1_04369).
(6) Shikimate 3-phosphate => 5-O-(1-Carboxyvinyl)-3-phosphoshikimate. Phosphoenolpyruvate + Shikimate 3-phosphate <=> Orthophosphate + 5-O-(1-Carboxyvinyl)-3-phosphoshikimate (R03460, EC 2.5.1.19). Catalysed by 3-phosphoshikimate 1-carboxyvinyltransferase: aroA (MPNTM1_05447).
(7) 5-O-(1-Carboxyvinyl)-3-phosphoshikimate => Chorismate. 5-O-(1-Carboxyvinyl)-3-phosphoshikimate <=> Chorismate + Orthophosphate (R01714, EC 4.2.3.5). Catalysed by chorismate synthase: aroC (MPNTM1_04370).

Histidine biosynthesis, PRPP => histidine (module M00026, complete in this genome)
(1) 5-Phospho-alpha-D-ribose 1-diphosphate => 1-(5-Phospho-D-ribosyl)-ATP. 1-(5-Phospho-D-ribosyl)-ATP + Diphosphate <=> ATP + 5-Phospho-alpha-D-ribose 1-diphosphate (R01071, EC 2.4.2.17). Catalysed by ATP phosphoribosyltransferase: hisG (MPNTM1_03537).
(2) 1-(5-Phospho-D-ribosyl)-ATP => Phosphoribosyl-AMP. 1-(5-Phospho-D-ribosyl)-ATP + H2O <=> Phosphoribosyl-AMP + Diphosphate (R04035, EC 3.6.1.31). Catalysed by phosphoribosyl-ATP pyrophosphohydrolase: hisE (MPNTM1_03536).
(3) Phosphoribosyl-AMP => 5-(5-Phospho-D-ribosylaminoformimino)-1-(5-phosphoribosyl)-imidazole-4-carboxamide. Phosphoribosyl-AMP + H2O <=> 5-(5-Phospho-D-ribosylaminoformimino)-1-(5-phosphoribosyl)-imidazole-4-carboxamide (R04037, EC 3.5.4.19). Catalysed by phosphoribosyl-AMP cyclohydrolase: hisI (MPNTM1_04224).
(4) 5-(5-Phospho-D-ribosylaminoformimino)-1-(5-phosphoribosyl)-imidazole-4-carboxamide => N-(5'-Phospho-D-1'-ribulosylformimino)-5-amino-1-(5''-phospho-D-ribosyl)-4-imidazolecarboxamide. Reaction R04640.
(5) N-(5'-Phospho-D-1'-ribulosylformimino)-5-amino-1-(5''-phospho-D-ribosyl)-4-imidazolecarboxamide => D-erythro-1-(Imidazol-4-yl)glycerol 3-phosphate. N-(5'-Phospho-D-1'-ribulosylformimino)-5-amino-1-(5''-phospho-D-ribosyl)-4-imidazolecarboxamide + L-Glutamine <=> D-erythro-1-(Imidazol-4-yl)glycerol 3-phosphate + 1-(5'-Phosphoribosyl)-5-amino-4-imidazolecarboxamide + L-Glutamate (R04558, EC 4.3.2.10). Catalysed by imidazole glycerol-phosphate synthase subunit HisF: hisF (MPNTM1_04225); imidazole glycerol-phosphate synthase subunit HisH: hisH (MPNTM1_04228).
(6) D-erythro-1-(Imidazol-4-yl)glycerol 3-phosphate => 3-(Imidazol-4-yl)-2-oxopropyl phosphate. Reaction R03457.
(7) 3-(Imidazol-4-yl)-2-oxopropyl phosphate => L-Histidinol phosphate. L-Histidinol phosphate + 2-Oxoglutarate <=> 3-(Imidazol-4-yl)-2-oxopropyl phosphate + L-Glutamate (R03243, EC 2.6.1.9). Catalysed by histidinol-phosphate aminotransferase: pat (MPNTM1_01637), hisC (MPNTM1_04230).
(8) L-Histidinol phosphate => L-Histidinol. Reaction R03013.
(9) L-Histidinol => L-Histidinal. L-Histidinol + NAD+ <=> L-Histidinal + NADH + H+ (R03012, EC 1.1.1.23). Catalysed by histidinol dehydrogenase: hisD (MPNTM1_04231).
(10) L-Histidinal => L-Histidine. L-Histidinal + H2O + NAD+ <=> L-Histidine + NADH + H+ (R01163, EC 1.1.1.23). Catalysed by histidinol dehydrogenase: hisD.

Glycolysis, core module involving three-carbon compounds (module M00002, complete in this genome)
(1) Glycerone phosphate <=> D-Glyceraldehyde 3-phosphate. D-Glyceraldehyde 3-phosphate <=> Glycerone phosphate (R01015, EC 5.3.1.1). Catalysed by triosephosphate isomerase (TIM): tpiA (MPNTM1_04320).
(2) D-Glyceraldehyde 3-phosphate <=> 3-Phospho-D-glyceroyl phosphate. Reaction R01061 or R01063.
(3) 3-Phospho-D-glyceroyl phosphate <=> 3-Phospho-D-glycerate. ATP + 3-Phospho-D-glycerate <=> ADP + 3-Phospho-D-glyceroyl phosphate (R01512, EC 2.7.2.3). Catalysed by phosphoglycerate kinase: pgk (MPNTM1_04321).
(4) 3-Phospho-D-glycerate <=> 2-Phospho-D-glycerate. 2-Phospho-D-glycerate <=> 3-Phospho-D-glycerate (R01518, EC 5.4.2.11). Catalysed by 2,3-bisphosphoglycerate-dependent phosphoglycerate mutase: gpmA (MPNTM1_00569).
(5) 2-Phospho-D-glycerate <=> Phosphoenolpyruvate. 2-Phospho-D-glycerate <=> Phosphoenolpyruvate + H2O (R00658, EC 4.2.1.11). Catalysed by enolase 1/2/3: eno (MPNTM1_02492).
(6) Phosphoenolpyruvate => Pyruvate. ATP + Pyruvate <=> ADP + Phosphoenolpyruvate (R00200, EC 2.7.1.40). Catalysed by pyruvate kinase: pyk (MPNTM1_04210).

Pentose phosphate pathway, non-oxidative phase, fructose-6P => ribose-5P (module M00007, complete in this genome)
(1) D-Fructose 6-phosphate + D-Glyceraldehyde 3-phosphate <=> D-Erythrose 4-phosphate + D-Xylulose 5-phosphate (R01067, EC 2.2.1.1). Catalysed by transketolase: tkt (MPNTM1_04307).
(2) D-Erythrose 4-phosphate + D-Fructose 6-phosphate <=> Sedoheptulose 7-phosphate + D-Glyceraldehyde 3-phosphate. Sedoheptulose 7-phosphate + D-Glyceraldehyde 3-phosphate <=> D-Erythrose 4-phosphate + D-Fructose 6-phosphate (R08575, EC 2.2.1.2). Catalysed by transaldolase: tal (MPNTM1_04308).
(3) Sedoheptulose 7-phosphate + D-Glyceraldehyde 3-phosphate <=> D-Ribose 5-phosphate + D-Xylulose 5-phosphate (R01641, EC 2.2.1.1). Catalysed by transketolase: tkt.
(4) D-Xylulose 5-phosphate <=> D-Ribulose 5-phosphate. D-Ribulose 5-phosphate <=> D-Xylulose 5-phosphate (R01529, EC 5.1.3.1). Catalysed by ribulose-phosphate 3-epimerase: rpe (MPNTM1_04338).
(5) D-Ribulose 5-phosphate <=> D-Ribose 5-phosphate. Reaction R01056.

Ornithine biosynthesis, glutamate => ornithine (module M00028, complete in this genome)
(1) L-Glutamate => N-Acetyl-L-glutamate. Reaction R00259.
(2) N-Acetyl-L-glutamate => N-Acetyl-L-glutamate 5-phosphate. ATP + N-Acetyl-L-glutamate <=> ADP + N-Acetyl-L-glutamate 5-phosphate (R02649, EC 2.7.2.8). Catalysed by acetylglutamate kinase: argB (MPNTM1_03663).
(3) N-Acetyl-L-glutamate 5-phosphate => N-Acetyl-L-glutamate 5-semialdehyde. N-Acetyl-L-glutamate 5-semialdehyde + Orthophosphate + NADP+ <=> N-Acetyl-L-glutamate 5-phosphate + NADPH + H+ (R03443, EC 1.2.1.38). Catalysed by N-acetyl-gamma-glutamyl-phosphate reductase: argC (MPNTM1_03661).
(4) N-Acetyl-L-glutamate 5-semialdehyde => N-Acetylornithine. N-Acetylornithine + 2-Oxoglutarate <=> N-Acetyl-L-glutamate 5-semialdehyde + L-Glutamate (R02283, EC 2.6.1.11). Catalysed by acetylornithine/N-succinyldiaminopimelate aminotransferase: argD.
(5) N-Acetylornithine => L-Ornithine. Reaction R00669 or R02282.

Proline biosynthesis, glutamate => proline (module M00015, complete in this genome)
(1) L-Glutamate => L-Glutamyl 5-phosphate. ATP + L-Glutamate <=> ADP + L-Glutamyl 5-phosphate (R00239, EC 2.7.2.11). Catalysed by glutamate 5-kinase: proB (MPNTM1_03210).
(2) L-Glutamyl 5-phosphate => L-Glutamate 5-semialdehyde. L-Glutamate 5-semialdehyde + Orthophosphate + NADP+ <=> L-Glutamyl 5-phosphate + NADPH + H+ (R03313, EC 1.2.1.41). Catalysed by glutamate-5-semialdehyde dehydrogenase: proA (MPNTM1_03218).
(3) L-Glutamate 5-semialdehyde => (S)-1-Pyrroline-5-carboxylate. L-Glutamate 5-semialdehyde <=> (S)-1-Pyrroline-5-carboxylate + H2O (R03314). Non-enzymatic.
(4) (S)-1-Pyrroline-5-carboxylate => L-Proline. L-Proline + NADP+ <=> (S)-1-Pyrroline-5-carboxylate + NADPH + H+ (R01251, EC 1.5.1.2). Catalysed by pyrroline-5-carboxylate reductase: proC (MPNTM1_00561).

Arginine biosynthesis, ornithine => arginine (module M00844, complete in this genome)
(1) Carbamoyl phosphate + L-Ornithine => L-Citrulline. Carbamoyl phosphate + L-Ornithine <=> Orthophosphate + L-Citrulline (R01398, EC 2.1.3.3). Catalysed by ornithine carbamoyltransferase: argF (MPNTM1_03665).
(2) L-Citrulline + L-Aspartate => N-(L-Arginino)succinate. ATP + L-Citrulline + L-Aspartate <=> AMP + Diphosphate + N-(L-Arginino)succinate (R01954, EC 6.3.4.5). Catalysed by argininosuccinate synthase: argG (MPNTM1_03667).
(3) N-(L-Arginino)succinate => L-Arginine + Fumarate. N-(L-Arginino)succinate <=> Fumarate + L-Arginine (R01086, EC 4.3.2.1). Catalysed by argininosuccinate lyase: argH (MPNTM1_03668).

Citrate cycle, first carbon oxidation, oxaloacetate => 2-oxoglutarate (module M00010, complete in this genome)
(1) Oxaloacetate + Acetyl-CoA => Citrate. Citrate + CoA <=> Acetyl-CoA + H2O + Oxaloacetate (R00351, EC 2.3.3.1). Catalysed by citrate synthase: citA (MPNTM1_02249), gltA (MPNTM1_02252).
(2) Citrate => Isocitrate. Citrate <=> cis-Aconitate + H2O (R01325, EC 4.2.1.3). Catalysed by aconitate hydratase A / 2-methylisocitrate dehydratase: acnA (MPNTM1_04283). Then: Isocitrate <=> cis-Aconitate + H2O (R01900, EC 4.2.1.3). Catalysed by aconitate hydratase A / 2-methylisocitrate dehydratase: acnA. Alternatively: Citrate <=> Isocitrate (R01324, EC 4.2.1.3). Catalysed by aconitate hydratase A / 2-methylisocitrate dehydratase: acnA.
(3) Isocitrate => 2-Oxoglutarate. Reaction R01899 then R00268 or R00267 or R00709.

Methionine biosynthesis, aspartate => homoserine => methionine (module M00017, partly present)
(1) L-Aspartate => 4-Phospho-L-aspartate. Reaction R00480 (ask), as in step 1 of module M00016.
(2) 4-Phospho-L-aspartate => L-Aspartate 4-semialdehyde. Reaction R02291 (asd), as in step 2 of module M00016.
(3) L-Aspartate 4-semialdehyde => L-Homoserine. Reaction R01773 or R01775.
(4) L-Homoserine => O-Succinyl-L-homoserine. Succinyl-CoA + L-Homoserine <=> CoA + O-Succinyl-L-homoserine (R01777, EC 2.3.1.46). Catalysed by homoserine O-acetyltransferase/O-succinyltransferase: MPNTM1_04059.
(5) O-Succinyl-L-homoserine => L-Cystathionine. Reaction R03260.
(6) From the product of step 3: L-Homoserine => O-Phospho-L-homoserine. ATP + L-Homoserine <=> ADP + O-Phospho-L-homoserine (R01771, EC 2.7.1.39). Catalysed by homoserine kinase: thrB (MPNTM1_02866).
(7) O-Phospho-L-homoserine => L-Cystathionine. Reaction R13363.
(8) L-Cystathionine => L-Homocysteine. Reaction R01286.
(9) L-Homocysteine => L-Methionine. 5-Methyltetrahydrofolate + L-Homocysteine <=> Tetrahydrofolate + L-Methionine (R00946, EC 2.1.1.13). Catalysed by 5-methyltetrahydrofolate--homocysteine methyltransferase: metH (MPNTM1_03533).

Isoleucine biosynthesis, pyruvate => 2-oxobutanoate (module M00535, partly present)
(1) Pyruvate => (R)-2-Methylmalate. Reaction R07399.
(2) (R)-2-Methylmalate => 2-Methylmaleate. (R)-2-Methylmalate <=> 2-Methylmaleate + H2O (R03896, EC 4.2.1.35). Catalysed by 3-isopropylmalate/(R)-2-methylmalate dehydratase large subunit: leuC (MPNTM1_04921); 3-isopropylmalate/(R)-2-methylmalate dehydratase small subunit: leuD (MPNTM1_04920).
(3) 2-Methylmaleate => D-erythro-3-Methylmalate. 2-Methylmaleate + H2O <=> D-erythro-3-Methylmalate (R03898, EC 4.2.1.35). Catalysed by 3-isopropylmalate/(R)-2-methylmalate dehydratase large subunit: leuC; 3-isopropylmalate/(R)-2-methylmalate dehydratase small subunit: leuD.
(4) D-erythro-3-Methylmalate => 2-Oxobutanoate. 2-Oxobutanoate + CO2 + NADH + H+ <=> D-erythro-3-Methylmalate + NAD+ (R00994, EC 1.1.1.85). Catalysed by 3-isopropylmalate dehydrogenase: leuB (MPNTM1_04929).

Serine biosynthesis, glycerate-3P => serine (module M00020, partly present)
(1) 3-Phospho-D-glycerate <=> 3-Phosphonooxypyruvate. Reaction R01513.
(2) 3-Phosphonooxypyruvate <=> O-Phospho-L-serine. O-Phospho-L-serine + 2-Oxoglutarate <=> 3-Phosphonooxypyruvate + L-Glutamate (R04173, EC 2.6.1.52). Catalysed by phosphoserine aminotransferase: serC (MPNTM1_02242).
(3) O-Phospho-L-serine => L-Serine. O-Phospho-L-serine + H2O <=> L-Serine + Orthophosphate (R00582, EC 3.1.3.3). Catalysed by phosphoserine phosphatase: serB (MPNTM1_04973).

Formaldehyde assimilation, ribulose monophosphate pathway (module M00345, partly present)
(1) D-Ribulose 5-phosphate + Formaldehyde <=> D-arabino-Hex-3-ulose 6-phosphate. Reaction R05338.
(2) D-arabino-Hex-3-ulose 6-phosphate <=> D-Fructose 6-phosphate. Reaction R05339.
(3) D-Fructose 6-phosphate <=> D-Fructose 1,6-bisphosphate. ATP + D-Fructose 6-phosphate <=> ADP + D-Fructose 1,6-bisphosphate (R00756, EC 2.7.1.11). Catalysed by ATP-dependent phosphofructokinase / diphosphate-dependent phosphofructokinase: pfkA (MPNTM1_04942).
(4) D-Fructose 1,6-bisphosphate <=> D-Glyceraldehyde 3-phosphate. D-Fructose 1,6-bisphosphate <=> Glycerone phosphate + D-Glyceraldehyde 3-phosphate (R01068, EC 4.1.2.13). Catalysed by fructose-bisphosphate aldolase, class II: fbaA (MPNTM1_00729).

Further reactions
  L-Methionine => S-Adenosyl-L-methionine. Orthophosphate + Diphosphate + S-Adenosyl-L-methionine <=> ATP + L-Methionine + H2O (R00177, EC 2.5.1.6). Catalysed by S-adenosylmethionine synthetase: metK (MPNTM1_04348).
  Chorismate => Anthranilate. Chorismate + Ammonia <=> Anthranilate + Pyruvate + H2O (R00985, EC 4.1.3.27). Catalysed by anthranilate synthase component I: trpE (MPNTM1_04221).
  Chorismate => Anthranilate. Chorismate + L-Glutamine <=> Anthranilate + Pyruvate + L-Glutamate (R00986, EC 4.1.3.27). Catalysed by anthranilate synthase component I: trpE.
  Indoleglycerol phosphate => L-Tryptophan. L-Serine + Indoleglycerol phosphate <=> L-Tryptophan + D-Glyceraldehyde 3-phosphate + H2O (R02722, EC 4.2.1.20). Catalysed by tryptophan synthase alpha chain: trpA (MPNTM1_04217).
  O-Phospho-L-homoserine => L-Threonine. O-Phospho-L-homoserine + H2O <=> L-Threonine + Orthophosphate (R01466, EC 4.2.3.1). Catalysed by threonine synthase: thrC (MPNTM1_02865).
  Prephenate => Phenylpyruvate. Prephenate <=> Phenylpyruvate + H2O + CO2 (R01373, EC 4.2.1.51). Catalysed by prephenate dehydratase: pheA (MPNTM1_01587).
  Phenylpyruvate => L-Phenylalanine. L-Phenylalanine + 2-Oxoglutarate <=> Phenylpyruvate + L-Glutamate (R00694, EC 2.6.1.9). Catalysed by histidinol-phosphate aminotransferase: pat, hisC.
  3-(4-Hydroxyphenyl)pyruvate => L-Tyrosine. L-Tyrosine + 2-Oxoglutarate <=> 3-(4-Hydroxyphenyl)pyruvate + L-Glutamate (R00734, EC 2.6.1.9). Catalysed by histidinol-phosphate aminotransferase: pat, hisC.
  L-Arogenate => L-Phenylalanine. L-Arogenate <=> L-Phenylalanine + H2O + CO2 (R00691, EC 4.2.1.51). Catalysed by prephenate dehydratase: pheA.
  D-Ribose 5-phosphate => 5-Phospho-alpha-D-ribose 1-diphosphate. ATP + D-Ribose 5-phosphate <=> AMP + 5-Phospho-alpha-D-ribose 1-diphosphate (R01049, EC 2.7.6.1). Catalysed by ribose-phosphate pyrophosphokinase: prs (MPNTM1_02478).
  Pyruvate => Oxaloacetate. ATP + Pyruvate + HCO3- <=> ADP + Orthophosphate + Oxaloacetate (R00344, EC 6.4.1.1). Catalysed by pyruvate carboxylase: pyc (MPNTM1_04881).
  3-Methyl-2-oxobutanoic acid => alpha-Isopropylmalate. alpha-Isopropylmalate + CoA <=> Acetyl-CoA + 3-Methyl-2-oxobutanoic acid + H2O (R01213, EC 2.3.3.13). Catalysed by 2-isopropylmalate synthase: leuA (MPNTM1_01738).
  alpha-Isopropylmalate => (2R,3S)-3-Isopropylmalate. (2R,3S)-3-Isopropylmalate <=> alpha-Isopropylmalate (R10170, EC 4.2.1.33). Catalysed by 3-isopropylmalate/(R)-2-methylmalate dehydratase large subunit: leuC; 3-isopropylmalate/(R)-2-methylmalate dehydratase small subunit: leuD.
  (2R,3S)-3-Isopropylmalate => 4-Methyl-2-oxopentanoate. (2R,3S)-3-Isopropylmalate + NAD+ <=> 4-Methyl-2-oxopentanoate + CO2 + NADH + H+ (R10052, EC 1.1.1.85). Catalysed by 3-isopropylmalate dehydrogenase: leuB.
  L-Aspartate => L-Asparagine. ATP + L-Aspartate + L-Glutamine + H2O <=> AMP + Diphosphate + L-Asparagine + L-Glutamate (R00578, EC 6.3.5.4). Catalysed by asparagine synthase (glutamine-hydrolysing): asnB_1 (MPNTM1_03440), asnB_2 (MPNTM1_04753).
  L-Glutamate => L-Glutamine. ATP + L-Glutamate + Ammonia <=> ADP + Orthophosphate + L-Glutamine (R00253, EC 6.3.1.2). Catalysed by glutamine synthetase: MPNTM1_00781, glnT (MPNTM1_01745), glnA_3 (MPNTM1_03907).
  L-Glutamine => L-Glutamate. 2 L-Glutamate + NADP+ <=> L-Glutamine + 2-Oxoglutarate + NADPH + H+ (R00114, EC 1.4.1.13). Catalysed by glutamate synthase (NADPH) small chain: MPNTM1_04211.
  L-Threonine <=> Glycine. L-Threonine <=> Glycine + Acetaldehyde (R00751, EC 4.1.2.48). Catalysed by threonine aldolase: ltaE (MPNTM1_00334).
  Glycine <=> L-Serine. 5,10-Methylenetetrahydrofolate + Glycine + H2O <=> Tetrahydrofolate + L-Serine (R00945, EC 2.1.2.1). Catalysed by glycine hydroxymethyltransferase: glyA (MPNTM1_02608).
  (S)-1-Pyrroline-5-carboxylate => L-Proline. L-Proline + NAD+ <=> (S)-1-Pyrroline-5-carboxylate + NADH + H+ (R01248, EC 1.5.1.2). Catalysed by pyrroline-5-carboxylate reductase: proC.
  L-Histidinol => L-Histidine. L-Histidinol + 2 NAD+ + H2O <=> L-Histidine + 2 NADH + 2 H+ (R01158, EC 1.1.1.23). Catalysed by histidinol dehydrogenase: hisD.
  L-Leucine <=> 4-Methyl-2-oxopentanoate. L-Leucine + 2-Oxoglutarate <=> 4-Methyl-2-oxopentanoate + L-Glutamate (R01090, EC 2.6.1.42). Catalysed by branched-chain amino acid aminotransferase: ilvE.

Modules complete in this genome
  Valine/isoleucine biosynthesis, pyruvate => valine / 2-oxobutanoate => isoleucine (M00019)
  Shikimate pathway, phosphoenolpyruvate + erythrose-4P => chorismate (M00022)
  Histidine biosynthesis, PRPP => histidine (M00026)
  Ornithine biosynthesis, glutamate => ornithine (M00028)
  Citrate cycle, first carbon oxidation, oxaloacetate => 2-oxoglutarate (M00010)
  Glycolysis, core module involving three-carbon compounds (M00002)
  PRPP biosynthesis, ribose-5P => PRPP (M00005)
  Pentose phosphate pathway, non-oxidative phase, fructose-6P => ribose-5P (M00007)
  Proline biosynthesis, glutamate => proline (M00015)
  Lysine biosynthesis, succinyl-DAP pathway, aspartate => lysine (M00016)
  Isoleucine biosynthesis, threonine => 2-oxobutanoate => isoleucine (M00570)
  Leucine biosynthesis, 2-oxoisovalerate => 2-oxoisocaproate (M00432)
  Arginine biosynthesis, ornithine => arginine (M00844)
